Clostridium_sp_M62 (aitorres2/Analysis-of-Metabolic-Interactions-in-a-Synthetic-Consortium-Including-Butyrogenic-Gut-Microbes): S-adenosyl-L-methionine cycle II
Organism: an organism or community that the file does not name
4 reactions and 2 genes.

reaction | equation | compartment | EC | gene rule | PMID
5-Methyltetrahydropteroyltri-L-glutamate:L-homocysteine S-methyltransferase | Homocysteine + 5-Methyltetrahydropteroyltri-L-glutamate => L-Methionine + Tetrahydropteroyltri-L-glutamate | cytosol | 2.1.1.14 | - | -
ATP:L-methionine S-adenosyltransferase | H2O + ATP + L-Methionine => PPi + Phosphate + H+ + S-Adenosyl-L-methionine | cytosol | 2.5.1.6, 2.4.2.13 | contig_35_173924_172746 | -
5-methyltetrahydropteroyltri-L-glutamate:L-selenohomocysteine Se-methyltransferase | 5-Methyltetrahydropteroyltri-L-glutamate + Selenohomocysteine <=> Tetrahydropteroyltri-L-glutamate + Selenomethionine | cytosol | 2.1.1.13 | contig_25_75290_73620 | -
ATP:L-selenomethione S-adenosyltransferase | H2O + ATP + Selenomethionine => PPi + Phosphate + H+ + Se-Adenosylselenomethionine | cytosol | 2.5.1.6, 2.4.2.13 | contig_35_173924_172746 | -